Pathway: Metabolic pathways - Mergibacter septicus (part 5 of 6)
KEGG pathway msep01100
Organism: Mergibacter septicus (Prokaryotes > Bacteria > other Gammaproteobacteria > Mergibacter)
Genes are placed on KEGG's reference pathway by orthology. The organism may not use every step.
Only part of this genome's gene assignments is listed here.

Further reactions
- (4R)-4-Hydroxy-2-oxoglutarate <=> L-erythro-4-Hydroxyglutamate. L-erythro-4-Hydroxyglutamate + 2-Oxoglutarate <=> (4R)-4-Hydroxy-2-oxoglutarate + L-Glutamate (R05052, EC 2.6.1.1). Catalysed by aspartate aminotransferase: CEP49_02065.
- L-erythro-4-Hydroxyglutamate <=> L-1-Pyrroline-3-hydroxy-5-carboxylate. L-1-Pyrroline-3-hydroxy-5-carboxylate + NAD+ + 2 H2O <=> L-erythro-4-Hydroxyglutamate + NADH + H+ (R04444, EC 1.2.1.88). Catalysed by RHH-type transcriptional regulator, proline utilization regulon repressor / proline dehydrogenase / delta 1-pyrroline-5-carboxylate dehydrogenase: CEP49_07405.
- L-erythro-4-Hydroxyglutamate <=> L-1-Pyrroline-3-hydroxy-5-carboxylate. L-1-Pyrroline-3-hydroxy-5-carboxylate + NADP+ + 2 H2O <=> L-erythro-4-Hydroxyglutamate + NADPH + H+ (R04445, EC 1.2.1.88). Catalysed by RHH-type transcriptional regulator, proline utilization regulon repressor / proline dehydrogenase / delta 1-pyrroline-5-carboxylate dehydrogenase: CEP49_07405.
- L-erythro-4-Hydroxyglutamate <=> L-4-Hydroxyglutamate semialdehyde. L-erythro-4-Hydroxyglutamate + NADH + H+ <=> L-4-Hydroxyglutamate semialdehyde + NAD+ + H2O (R05051, EC 1.2.1.88). Catalysed by RHH-type transcriptional regulator, proline utilization regulon repressor / proline dehydrogenase / delta 1-pyrroline-5-carboxylate dehydrogenase: CEP49_07405.
- Pyridoxine <=> Pyridoxine phosphate. ATP + Pyridoxine <=> ADP + Pyridoxine phosphate (R01909, EC 2.7.1.35). Catalysed by pyridoxine kinase: CEP49_04900.
- Ammonia <=> Carbamoyl phosphate. ATP + Ammonia + HCO3- <=> ADP + Carbamoyl phosphate + H2O (R00150, EC 2.7.2.2). Catalysed by carbamate kinase: CEP49_02500.
- Carbamoyl phosphate + Oxamate <=> Oxalureate. Carbamoyl phosphate + Oxamate <=> Orthophosphate + Oxalureate (R02937, EC 2.1.3.5). Catalysed by oxamate carbamoyltransferase subunit AllF: CEP49_02465.
- Acetate <=> Acetyl adenylate. ATP + Acetate <=> Diphosphate + Acetyl adenylate (R00316, EC 6.2.1.1). Catalysed by acetyl-CoA synthetase: acs.
- Acetyl adenylate <=> Acetyl-CoA. Acetyl adenylate + CoA <=> AMP + Acetyl-CoA (R00236, EC 6.2.1.1). Catalysed by acetyl-CoA synthetase: acs.
- Pyruvate <=> Acetyl-CoA. Pyruvate + CoA + NAD+ <=> Acetyl-CoA + CO2 + NADH + H+ (R00209, EC 1.2.1.104). Catalysed by pyruvate dehydrogenase E1 component: aceE (CEP49_01475); dihydrolipoyl dehydrogenase: lpdA; pyruvate dehydrogenase E2 component (dihydrolipoyllysine-residue acetyltransferase): CEP49_01480.
- Pyruvate <=> Acetyl-CoA. Acetyl-CoA + Formate <=> CoA + Pyruvate (R00212, EC 2.3.1.54). Catalysed by formate C-acetyltransferase: pflB (CEP49_03265).
- Pyruvate <=> (R)-Lactate. (R)-Lactate + NAD+ <=> Pyruvate + NADH + H+ (R00704, EC 1.1.1.28). Catalysed by D-lactate dehydrogenase (quinone): CEP49_07870.
- Pyruvate <=> L-Cysteine. L-Cysteine + H2O <=> Hydrogen sulfide + Pyruvate + Ammonia (R00782, EC 4.4.1.13). Catalysed by cysteine-S-conjugate beta-lyase: CEP49_05465.
- L-Cystine <=> Thiocysteine. L-Cystine + H2O <=> Pyruvate + Ammonia + Thiocysteine (R02408, EC 4.4.1.13). Catalysed by cysteine-S-conjugate beta-lyase: CEP49_05465.
- L-Cysteate <=> 3-Sulfopyruvate. L-Cysteate + 2-Oxoglutarate <=> 3-Sulfopyruvate + L-Glutamate (R02433, EC 2.6.1.1). Catalysed by aspartate aminotransferase: CEP49_02065.
- D-Alanine <=> D-Alanyl-D-alanine. ATP + 2 D-Alanine <=> ADP + Orthophosphate + D-Alanyl-D-alanine (R01150, EC 6.3.2.4). Catalysed by D-alanine-D-alanine ligase: CEP49_08300.
- Pyruvate <=> Acetate. Pyruvate + Ubiquinone + H2O <=> Acetate + Ubiquinol + CO2 (R03145, EC 1.2.5.1). Catalysed by pyruvate dehydrogenase (quinone): CEP49_08610.
- 3-Sulfinylpyruvate <=> 3-Sulfino-L-alanine. 3-Sulfino-L-alanine + 2-Oxoglutarate <=> 3-Sulfinylpyruvate + L-Glutamate (R02619, EC 2.6.1.1). Catalysed by aspartate aminotransferase: CEP49_02065.
- L-Cysteine + [Enzyme]-cysteine <=> [Enzyme]-S-sulfanylcysteine. [Enzyme]-cysteine + L-Cysteine <=> [Enzyme]-S-sulfanylcysteine + L-Alanine (R07460, EC 2.8.1.7). Catalysed by cysteine desulfurase: CEP49_06210.
- Pyruvate <=> (R)-Lactate. (R)-Lactate + Quinone <=> Pyruvate + Hydroquinone (R11591, EC 1.1.5.12). Catalysed by D-lactate dehydrogenase (quinone): CEP49_07870.
- Mercaptopyruvate <=> L-Cysteine. L-Cysteine + 2-Oxoglutarate <=> Mercaptopyruvate + Glutamate (R00896, EC 2.6.1.1). Catalysed by aspartate aminotransferase: CEP49_02065.
- Phosphoenolpyruvate <=> Pyruvate. Nucleoside triphosphate + Pyruvate <=> NDP + Phosphoenolpyruvate (R02320, EC 2.7.1.40). Catalysed by pyruvate kinase: pyk.
- Glyoxylate <=> Glycolate. Glycolate + NAD+ <=> Glyoxylate + NADH + H+ (R00717, EC 1.1.1.29). Catalysed by glycerate dehydrogenase: CEP49_01020.
- 2-Oxoglutarate <=> Succinyl-CoA. 2-Oxoglutarate + CoA + NAD+ <=> Succinyl-CoA + CO2 + NADH + H+ (R08549, EC 1.2.1.105). Catalysed by 2-oxoglutarate dehydrogenase E1 component: sucA; dihydrolipoyl dehydrogenase: lpdA; 2-oxoglutarate dehydrogenase E2 component (dihydrolipoamide succinyltransferase): CEP49_01965.
- (3S)-Citramalyl-CoA <=> Itaconyl-CoA. (3S)-Citramalyl-CoA <=> Itaconyl-CoA + H2O (R02491, EC 4.2.1.56). Catalysed by itaconyl-CoA hydratase / mesaconyl-C4 CoA hydratase: CEP49_03360.
- (3S)-Citramalyl-CoA <=> (S)-2-Methylmalate. Succinyl-CoA + (S)-2-Methylmalate <=> Succinate + (3S)-Citramalyl-CoA (R03154, EC 2.8.3.22). Catalysed by itaconate CoA-transferase: CEP49_03355.
- 2-Methylprop-2-enoyl-CoA <=> (S)-3-Hydroxyisobutyryl-CoA. 2-Methylprop-2-enoyl-CoA + H2O <=> (S)-3-Hydroxyisobutyryl-CoA (R04224, EC 4.2.1.17). Catalysed by 3-hydroxyacyl-CoA dehydrogenase / enoyl-CoA hydratase / 3-hydroxybutyryl-CoA epimerase: CEP49_00190.
- (S)-Methylmalonate semialdehyde <=> Propanoyl-CoA. (S)-Methylmalonate semialdehyde + CoA + NAD+ <=> Propanoyl-CoA + CO2 + NADH + H+ (R00935, EC 1.2.1.27). Catalysed by malonate-semialdehyde dehydrogenase (acetylating) / methylmalonate-semialdehyde dehydrogenase: mmsA.
- Itaconate <=> Itaconyl-CoA. ATP + Itaconate + CoA <=> ADP + Orthophosphate + Itaconyl-CoA (R02404, EC 6.2.1.5). Catalysed by succinyl-CoA synthetase alpha subunit: CEP49_01955; succinyl-CoA synthetase beta subunit: CEP49_01960.
- Itaconate <=> Itaconyl-CoA. Succinyl-CoA + Itaconate <=> Succinate + Itaconyl-CoA (R02407, EC 2.8.3.-). Catalysed by itaconate CoA-transferase: CEP49_03355.
- Glycerone phosphate <=> Methylglyoxal. Glycerone phosphate <=> Methylglyoxal + Orthophosphate (R01016, EC 4.2.3.3). Catalysed by methylglyoxal synthase: CEP49_02225.
- 2-Deoxy-5-keto-D-gluconic acid 6-phosphate <=> 2-Deoxy-5-keto-D-gluconic acid. 2-Deoxy-5-keto-D-gluconic acid + ATP <=> 2-Deoxy-5-keto-D-gluconic acid 6-phosphate + ADP (R05661, EC 2.7.1.92). Catalysed by 5-dehydro-2-deoxygluconokinase: iolC (CEP49_08510).
- GTP <=> GMP. GTP + H2O <=> GMP + Diphosphate (R00426, EC 3.6.1.9). Catalysed by nucleoside triphosphate diphosphatase: CEP49_08010.
- GTP <=> Guanosine 3'-diphosphate 5'-triphosphate. ATP + GTP <=> AMP + Guanosine 3'-diphosphate 5'-triphosphate (R00429, EC 2.7.6.5). Catalysed by GTP pyrophosphokinase: CEP49_04960; GTP diphosphokinase / guanosine-3',5'-bis(diphosphate) 3'-diphosphatase: CEP49_07605.
- Guanosine 3'-diphosphate 5'-triphosphate <=> Guanosine 3',5'-bis(diphosphate). Guanosine 3'-diphosphate 5'-triphosphate + H2O <=> Guanosine 3',5'-bis(diphosphate) + Orthophosphate (R03409, EC 3.6.1.11, 3.6.1.40). Catalysed by exopolyphosphatase / guanosine-5'-triphosphate,3'-diphosphate pyrophosphatase: CEP49_05200.
- Guanosine 3',5'-bis(diphosphate) <=> GDP. Guanosine 3',5'-bis(diphosphate) + H2O <=> GDP + Diphosphate (R00336, EC 3.1.7.2). Catalysed by GTP diphosphokinase / guanosine-3',5'-bis(diphosphate) 3'-diphosphatase: CEP49_07605.
- GDP <=> GTP. GTP + Pyruvate <=> GDP + Phosphoenolpyruvate (R00430, EC 2.7.1.40). Catalysed by pyruvate kinase: pyk.
- GTP <=> 3',5'-Cyclic GMP. GTP <=> 3',5'-Cyclic GMP + Diphosphate (R00434, EC 4.6.1.1). Catalysed by adenylate cyclase, class 1: CEP49_05770.
- Guanine <=> GMP. GMP + Diphosphate <=> Guanine + 5-Phospho-alpha-D-ribose 1-diphosphate (R01229, EC 2.4.2.22, 2.4.2.8). Catalysed by hypoxanthine phosphoribosyltransferase: hpt (CEP49_02705); xanthine phosphoribosyltransferase: CEP49_02825.
- Xanthine <=> Xanthosine 5'-phosphate. Xanthosine 5'-phosphate + Diphosphate <=> Xanthine + 5-Phospho-alpha-D-ribose 1-diphosphate (R02142, EC 2.4.2.22, 2.4.2.8). Catalysed by hypoxanthine phosphoribosyltransferase: hpt; xanthine phosphoribosyltransferase: CEP49_02825.
- Xanthosine 5'-phosphate <=> Xanthosine. Xanthosine 5'-phosphate + H2O <=> Xanthosine + Orthophosphate (R02719, EC 3.1.3.5). Catalysed by 5'/3'-nucleotidase: CEP49_05230; 5'-nucleotidase / UDP-sugar diphosphatase: ushA.
- Xanthosine <=> Xanthine. Xanthosine + Orthophosphate <=> Xanthine + alpha-D-Ribose 1-phosphate (R02297, EC 2.4.2.1). Catalysed by purine-nucleoside phosphorylase: deoD.
- dGTP <=> dGMP. dGTP + H2O <=> dGMP + Diphosphate (R01855, EC 3.6.1.-). Catalysed by XTP/dITP diphosphohydrolase: rdgB (CEP49_02015).
- dGTP <=> Deoxyguanosine. dGTP + H2O <=> Deoxyguanosine + Triphosphate (R01856, EC 3.1.5.1). Catalysed by dGTPase: CEP49_03740.
- Deoxyguanosine <=> dGMP. dGMP + H2O <=> Deoxyguanosine + Orthophosphate (R01968, EC 3.1.3.5). Catalysed by 5'/3'-nucleotidase: CEP49_05230; 5'-nucleotidase / UDP-sugar diphosphatase: ushA.
- Deoxyguanosine <=> Guanine. Deoxyguanosine + Orthophosphate <=> Guanine + 2-Deoxy-D-ribose 1-phosphate (R01969, EC 2.4.2.1). Catalysed by purine-nucleoside phosphorylase: deoD.
- Dihydrofolate <=> Folate. Dihydrofolate + NAD+ <=> Folate + NADH + H+ (R02235, EC 1.5.1.3). Catalysed by dihydrofolate reductase: CEP49_04370.
- Folate <=> Tetrahydrofolate. Tetrahydrofolate + 2 NAD+ <=> Folate + 2 NADH + 2 H+ (R00937, EC 1.5.1.3). Catalysed by dihydrofolate reductase: CEP49_04370.
- Folinic acid <=> 5,10-Methenyltetrahydrofolate. ATP + Folinic acid + H+ <=> ADP + Orthophosphate + 5,10-Methenyltetrahydrofolate (R02301, EC 6.3.3.2). Catalysed by 5-formyltetrahydrofolate cyclo-ligase: CEP49_07930.
- Tetrahydrofolate <=> 10-Formyltetrahydrofolate. L-Methionyl-tRNA + 10-Formyltetrahydrofolate <=> Tetrahydrofolate + N-Formylmethionyl-tRNA (R03940, EC 2.1.2.9). Catalysed by methionyl-tRNA formyltransferase: CEP49_06285.
- Folate <=> Tetrahydrofolate. Tetrahydrofolate + 2 NADP+ <=> Folate + 2 NADPH + 2 H+ (R00940, EC 1.5.1.3). Catalysed by dihydrofolate reductase: CEP49_04370.
- Dihydrofolate <=> Folate. Dihydrofolate + NADP+ <=> Folate + NADPH + H+ (R02236, EC 1.5.1.3). Catalysed by dihydrofolate reductase: CEP49_04370.
- Thiosulfate <=> Sulfite. Thiosulfate + Cyanide ion <=> Sulfite + Thiocyanate (R01931, EC 2.8.1.1). Catalysed by thiosulfate sulfurtransferase: CEP49_06855.
- P1,P4-Bis(5'-adenosyl)tetraphosphate <=> ADP. P1,P4-Bis(5'-adenosyl)tetraphosphate + H2O <=> 2 ADP (R00125, EC 3.6.1.41). Catalysed by bis(5'-nucleosyl)-tetraphosphatase (symmetrical): apaH (CEP49_04150).
- AMP <=> Adenine. AMP + H2O <=> Adenine + D-Ribose 5-phosphate (R00182, EC 3.2.2.4). Catalysed by pyrimidine/purine-5'-nucleotide nucleosidase: CEP49_01710.
- Adenosine <=> Adenine. Adenosine + Orthophosphate <=> Adenine + alpha-D-Ribose 1-phosphate (R01561, EC 2.4.2.1). Catalysed by purine-nucleoside phosphorylase: deoD; purine-nucleoside/S-methyl-5'-thioadenosine phosphorylase / adenosine deaminase: CEP49_08230.
- AMP <=> Adenine. AMP + Diphosphate <=> Adenine + 5-Phospho-alpha-D-ribose 1-diphosphate (R00190, EC 2.4.2.7). Catalysed by adenine phosphoribosyltransferase: CEP49_01115.
- ATP <=> AMP. ATP + H2O <=> AMP + Diphosphate (R00087, EC 3.6.1.9). Catalysed by nucleoside triphosphate diphosphatase: CEP49_08010.
- ATP <=> 3',5'-Cyclic AMP. ATP <=> 3',5'-Cyclic AMP + Diphosphate (R00089, EC 4.6.1.1). Catalysed by adenylate cyclase, class 1: CEP49_05770.
- 3',5'-Cyclic AMP <=> AMP. 3',5'-Cyclic AMP + H2O <=> AMP (R00191, EC 3.1.4.53). Catalysed by 3',5'-cyclic-AMP phosphodiesterase: CEP49_00175.
- dATP <=> dADP. dATP + Pyruvate <=> dADP + Phosphoenolpyruvate (R01138, EC 2.7.1.40). Catalysed by pyruvate kinase: pyk.
- dADP <=> dAMP. ATP + dAMP <=> ADP + dADP (R01547, EC 2.7.4.3). Catalysed by adenylate kinase: CEP49_08465.
- dAMP <=> Deoxyadenosine. dAMP + H2O <=> Deoxyadenosine + Orthophosphate (R02088, EC 3.1.3.5). Catalysed by 5'/3'-nucleotidase: CEP49_05230; 5'-nucleotidase / UDP-sugar diphosphatase: ushA.
- Deoxyadenosine <=> Adenine. Deoxyadenosine + Orthophosphate <=> Adenine + 2-Deoxy-D-ribose 1-phosphate (R02557, EC 2.4.2.1). Catalysed by purine-nucleoside phosphorylase: deoD.
- L-Methionine <=> L-Methionine S-oxide. L-Methionine + Thioredoxin disulfide + H2O <=> L-Methionine S-oxide + Thioredoxin (R02025, EC 1.8.4.14). Catalysed by L-methionine (R)-S-oxide reductase: CEP49_03850.
- 1-(5'-Phosphoribosyl)-5-amino-4-imidazolecarboxamide <=> 5-Amino-4-imidazolecarboxyamide. 1-(5'-Phosphoribosyl)-5-amino-4-imidazolecarboxamide + Diphosphate <=> 5-Amino-4-imidazolecarboxyamide + 5-Phospho-alpha-D-ribose 1-diphosphate (R04378, EC 2.4.2.7). Catalysed by adenine phosphoribosyltransferase: CEP49_01115.
- Hypoxanthine <=> Deoxyinosine. Deoxyinosine + Orthophosphate <=> Hypoxanthine + 2-Deoxy-D-ribose 1-phosphate (R02748, EC 2.4.2.1). Catalysed by purine-nucleoside phosphorylase: deoD.
- IMP <=> Hypoxanthine. IMP + Diphosphate <=> Hypoxanthine + 5-Phospho-alpha-D-ribose 1-diphosphate (R01132, EC 2.4.2.8). Catalysed by hypoxanthine phosphoribosyltransferase: hpt.
- Dimethylallyl diphosphate <=> tRNA containing 6-isopentenyladenosine. Dimethylallyl diphosphate + tRNA adenine <=> Diphosphate + tRNA containing 6-isopentenyladenosine (R01122, EC 2.5.1.75). Catalysed by tRNA dimethylallyltransferase: CEP49_02420.
- 3-Methyl-2-oxobutanoic acid <=> L-Valine. L-Valine + Pyruvate <=> 3-Methyl-2-oxobutanoic acid + L-Alanine (R01215, EC 2.6.1.66). Catalysed by alanine-synthesizing transaminase: CEP49_06050.
- 2-Oxobutanoate <=> Propanoyl-CoA. 2-Oxobutanoate + CoA <=> Propanoyl-CoA + Formate (R06987, EC 2.3.1.54). Catalysed by formate C-acetyltransferase: pflB.
- D-Fructose 1-phosphate <=> Glycerone phosphate. D-Fructose 1-phosphate <=> Glycerone phosphate + D-Glyceraldehyde (R02568, EC 4.1.2.13). Catalysed by fructose-bisphosphate aldolase, class II: CEP49_04455.
- D-Mannose <=> D-Mannose 6-phosphate. Protein N(pi)-phospho-L-histidine + D-Mannose <=> Protein histidine + D-Mannose 6-phosphate (R02630, EC 2.7.1.191). Catalysed by mannose PTS system EIIAB component: CEP49_07145.
- alpha-D-Glucose <=> beta-D-Glucose (R01602, EC 5.1.3.3). Catalysed by aldose 1-epimerase: galM.
- alpha-D-Glucose 6-phosphate <=> alpha-D-Glucose. Protein N(pi)-phospho-L-histidine + D-Glucose <=> Protein histidine + alpha-D-Glucose 6-phosphate (R02738, EC 2.7.1.199). Catalysed by sugar PTS system EIIA component: CEP49_02630; glucose PTS system EIICB or EIICBA component: CEP49_05425.
- CTP <=> CMP. CTP + H2O <=> CMP + Diphosphate (R00515, EC 3.6.1.9). Catalysed by nucleoside triphosphate diphosphatase: CEP49_08010.
- CMP <=> Cytosine. CMP + H2O <=> Cytosine + D-Ribose 5-phosphate (R00510, EC 3.2.2.10). Catalysed by pyrimidine/purine-5'-nucleotide nucleosidase: CEP49_01710.
- CMP <=> Cytidine. CMP + H2O <=> Cytidine + Orthophosphate (R00511, EC 3.1.3.5). Catalysed by 5'/3'-nucleotidase: CEP49_05230; 5'-nucleotidase / UDP-sugar diphosphatase: ushA.
- Cytidine <=> Uridine. Cytidine + H2O <=> Uridine + Ammonia (R01878, EC 3.5.4.5). Catalysed by cytidine deaminase: CEP49_07205.
- CMP <=> Cytidine. ATP + Cytidine <=> ADP + CMP (R00513, EC 2.7.1.48). Catalysed by uridine kinase: CEP49_00695.
- CMP <=> Cytidine. UTP + Cytidine <=> UDP + CMP (R00516). Catalysed by uridine kinase: CEP49_00695.
- CMP <=> Cytidine. GTP + Cytidine <=> GDP + CMP (R00517, EC 2.7.1.48). Catalysed by uridine kinase: CEP49_00695.
- CMP <=> Cytidine. dATP + Cytidine <=> dADP + CMP (R01548). Catalysed by uridine kinase: CEP49_00695.
- CMP <=> Cytidine. dGTP + Cytidine <=> dGDP + CMP (R02091). Catalysed by uridine kinase: CEP49_00695.
- CMP <=> Cytidine. dCTP + Cytidine <=> dCDP + CMP (R02371). Catalysed by uridine kinase: CEP49_00695.
- CMP <=> Cytidine. dUTP + Cytidine <=> dUDP + CMP (R02372). Catalysed by uridine kinase: CEP49_00695.
- CDP <=> CMP. ATP + CMP <=> ADP + CDP (R00512, EC 2.7.4.25). Catalysed by CMP/dCMP kinase: CEP49_03800.
- dCTP <=> dUTP. dCTP + H2O <=> dUTP + Ammonia (R02325, EC 3.5.4.13). Catalysed by dCTP deaminase: CEP49_00700.
- dUDP <=> dUMP. ATP + dUMP <=> ADP + dUDP (R02098, EC 2.7.4.9). Catalysed by dTMP kinase: CEP49_06505.
- L-Serine <=> Dehydroalanine. L-Serine <=> Dehydroalanine + H2O (R00590, EC 4.3.1.17). Catalysed by L-serine dehydratase: CEP49_01785.
- L-Serine <=> 5,10-Methylenetetrahydromethanopterin. L-Serine + 5,6,7,8-Tetrahydromethanopterin <=> 5,10-Methylenetetrahydromethanopterin + Glycine + H2O (R09099, EC 2.1.2.1). Catalysed by glycine hydroxymethyltransferase: glyA.
- Uroporphyrinogen I <=> Coproporphyrinogen I. Uroporphyrinogen I <=> Coproporphyrinogen I + 4 CO2 (R04972, EC 4.1.1.37). Catalysed by uroporphyrinogen decarboxylase: CEP49_04545.
- Hydroxyproline <=> L-1-Pyrroline-3-hydroxy-5-carboxylate. Hydroxyproline + NAD+ <=> L-1-Pyrroline-3-hydroxy-5-carboxylate + NADH + H+ (R03291, EC 1.5.1.2). Catalysed by pyrroline-5-carboxylate reductase: CEP49_06030.
- Hydroxyproline <=> L-1-Pyrroline-3-hydroxy-5-carboxylate. Hydroxyproline + NADP+ <=> L-1-Pyrroline-3-hydroxy-5-carboxylate + NADPH + H+ (R03293, EC 1.5.1.2). Catalysed by pyrroline-5-carboxylate reductase: CEP49_06030.
- alpha-D-Ribose 1-phosphate <=> D-Ribose 5-phosphate (R01057, EC 5.4.2.7). Catalysed by phosphopentomutase: CEP49_00785.
- UMP <=> UTP. UTP + H2O <=> UMP + Diphosphate (R00662, EC 3.6.1.9). Catalysed by nucleoside triphosphate diphosphatase: CEP49_08010.
- UMP <=> Uridine. UMP + H2O <=> Uridine + Orthophosphate (R00963, EC 3.1.3.5). Catalysed by 5'/3'-nucleotidase: CEP49_05230; 5'-nucleotidase / UDP-sugar diphosphatase: ushA.
- UMP <=> Uracil. UMP + Diphosphate <=> Uracil + 5-Phospho-alpha-D-ribose 1-diphosphate (R00966, EC 2.4.2.9). Catalysed by uracil phosphoribosyltransferase: CEP49_03085; pyrimidine operon attenuation protein / uracil phosphoribosyltransferase: CEP49_04135.
- UMP <=> Uridine. UTP + Uridine <=> UDP + UMP (R00967). Catalysed by uridine kinase: CEP49_00695.
- UMP <=> Uridine. GTP + Uridine <=> GDP + UMP (R00968, EC 2.7.1.48). Catalysed by uridine kinase: CEP49_00695.
- UMP <=> Uridine. ITP + Uridine <=> IDP + UMP (R00970). Catalysed by uridine kinase: CEP49_00695.
- UMP <=> Uridine. dGTP + Uridine <=> dGDP + UMP (R01880). Catalysed by uridine kinase: CEP49_00695.
- UMP <=> Uridine. dTTP + Uridine <=> dTDP + UMP (R02097). Catalysed by uridine kinase: CEP49_00695.
- UMP <=> Uridine. dCTP + Uridine <=> dCDP + UMP (R02327). Catalysed by uridine kinase: CEP49_00695.
- UMP <=> Uridine. dUTP + Uridine <=> dUDP + UMP (R02332). Catalysed by uridine kinase: CEP49_00695.
- UMP <=> Uracil. UMP + H2O <=> Uracil + D-Ribose 5-phosphate (R12955, EC 3.2.2.10). Catalysed by pyrimidine/purine-5'-nucleotide nucleosidase: CEP49_01710.
- Riboflavin <=> FMN. FMN + H2O <=> Riboflavin + Orthophosphate (R00548, EC 3.1.3.2). Catalysed by acid phosphatase (class B): CEP49_05805.
- Thiamin diphosphate <=> Thiamin monophosphate. Thiamin diphosphate + H2O <=> Thiamin monophosphate + Orthophosphate (R00615, EC 3.6.1.-). Catalysed by ribosome biogenesis GTPase / thiamine phosphate phosphatase: CEP49_02615.
- Thiamin diphosphate <=> Thiamin triphosphate. Thiamin diphosphate + ADP <=> Thiamin triphosphate + AMP (R11319, EC 2.7.4.3). Catalysed by adenylate kinase: CEP49_08465.
- Inositol 1-phosphate <=> myo-Inositol. Inositol 1-phosphate + H2O <=> myo-Inositol + Orthophosphate (R01185, EC 3.1.3.25). Catalysed by myo-inositol-1(or 4)-monophosphatase: CEP49_06195, CEP49_07640.
- myo-Inositol <=> 2,4,6/3,5-Pentahydroxycyclohexanone. myo-Inositol + NAD+ <=> 2,4,6/3,5-Pentahydroxycyclohexanone + NADH + H+ (R01183, EC 1.1.1.18). Catalysed by myo-inositol 2-dehydrogenase / D-chiro-inositol 1-dehydrogenase: iolG (CEP49_08495).
- 2,4,6/3,5-Pentahydroxycyclohexanone <=> 3D-3,5/4-Trihydroxycyclohexane-1,2-dione. 2,4,6/3,5-Pentahydroxycyclohexanone <=> 3D-3,5/4-Trihydroxycyclohexane-1,2-dione + H2O (R02782, EC 4.2.1.44). Catalysed by inosose dehydratase: iolE (CEP49_08500).
- 3D-3,5/4-Trihydroxycyclohexane-1,2-dione <=> 5-Deoxy-D-glucuronate. 3D-3,5/4-Trihydroxycyclohexane-1,2-dione + H2O <=> 5-Deoxy-D-glucuronate (R08603, EC 3.7.1.22). Catalysed by 3D-(3,5/4)-trihydroxycyclohexane-1,2-dione acylhydrolase (decyclizing): iolD (CEP49_08505).
- 5-Deoxy-D-glucuronate <=> 2-Deoxy-5-keto-D-gluconic acid (R08503, EC 5.3.1.30). Catalysed by 5-deoxy-glucuronate isomerase: iolB (CEP49_01295).
- 2-Polyprenyl-6-methoxy-1,4-benzoquinone <=> 2-Polyprenyl-3-methyl-6-methoxy-1,4-benzoquinone. 2-Polyprenyl-6-methoxy-1,4-benzoquinone + S-Adenosyl-L-methionine <=> 2-Polyprenyl-3-methyl-6-methoxy-1,4-benzoquinone + S-Adenosyl-L-homocysteine (R08774). Catalysed by demethylmenaquinone methyltransferase / 2-methoxy-6-polyprenyl-1,4-benzoquinol methylase: CEP49_02815.
- 2-Polyprenyl-3-methyl-6-methoxy-1,4-benzoquinone <=> 2-Polyprenyl-3-methyl-5-hydroxy-6-methoxy-1,4-benzoquinone. 2-Polyprenyl-3-methyl-6-methoxy-1,4-benzoquinone + Reduced acceptor + Oxygen <=> 2-Polyprenyl-3-methyl-5-hydroxy-6-methoxy-1,4-benzoquinone + Acceptor + H2O (R08775, EC 1.14.13.-). Catalysed by 3-demethoxyubiquinol 3-hydroxylase: ubiF.
- Links Ubiquinol and Ubiquinone. 2 Ubiquinol + Oxygen + 4 H+ <=> 2 Ubiquinone + 2 H2O + 4 H+ (R11325, EC 7.1.1.7). Catalysed by cytochrome bd ubiquinol oxidase subunit I: CEP49_00615; cytochrome bd ubiquinol oxidase subunit II: cydB (CEP49_00620).
- Carboxynorspermidine <=> Norspermidine. Carboxynorspermidine <=> Norspermidine + CO2 (R09082, EC 4.1.1.96). Catalysed by carboxynorspermidine decarboxylase: nspC (CEP49_04765).
- meso-2,6-Diaminoheptanedioate <=> UDP-N-acetylmuramoyl-L-alanyl-gamma-D-glutamyl-meso-2,6-diaminopimelate. ATP + UDP-N-acetylmuramoyl-L-alanyl-D-glutamate + meso-2,6-Diaminoheptanedioate <=> ADP + Orthophosphate + UDP-N-acetylmuramoyl-L-alanyl-gamma-D-glutamyl-meso-2,6-diaminopimelate (R02788, EC 6.3.2.13). Catalysed by UDP-N-acetylmuramoyl-L-alanyl-D-glutamate--2,6-diaminopimelate ligase: CEP49_08265.
- UDP-N-acetylmuramoyl-L-alanyl-gamma-D-glutamyl-meso-2,6-diaminopimelate <=> UDP-N-acetylmuramoyl-L-alanyl-D-glutamyl-6-carboxy-L-lysyl-D-alanyl-D-alanine. ATP + UDP-N-acetylmuramoyl-L-alanyl-gamma-D-glutamyl-meso-2,6-diaminopimelate + D-Alanyl-D-alanine <=> ADP + Orthophosphate + UDP-N-acetylmuramoyl-L-alanyl-D-glutamyl-6-carboxy-L-lysyl-D-alanyl-D-alanine (R04617, EC 6.3.2.10). Catalysed by UDP-N-acetylmuramoyl-tripeptide--D-alanyl-D-alanine ligase: CEP49_08270.
- UDP-N-acetylmuramoyl-L-alanyl-D-glutamyl-6-carboxy-L-lysyl-D-alanyl-D-alanine <=> Undecaprenyl-diphospho-N-acetylmuramoyl-L-alanyl-D-glutamyl-meso-2,6-diaminopimeloyl-D-alanyl-D-alanine. UDP-N-acetylmuramoyl-L-alanyl-D-glutamyl-6-carboxy-L-lysyl-D-alanyl-D-alanine + di-trans,poly-cis-Undecaprenyl phosphate <=> UMP + Undecaprenyl-diphospho-N-acetylmuramoyl-L-alanyl-D-glutamyl-meso-2,6-diaminopimeloyl-D-alanyl-D-alanine (R05630, EC 2.7.8.13). Catalysed by phospho-N-acetylmuramoyl-pentapeptide-transferase: CEP49_08275.
- Undecaprenyl-diphospho-N-acetylmuramoyl-L-alanyl-D-glutamyl-meso-2,6-diaminopimeloyl-D-alanyl-D-alanine <=> Undecaprenyl-diphospho-N-acetylmuramoyl-(N-acetylglucosamine)-L-alanyl-D-glutamyl-meso-2,6-diaminopimeloyl-D-alanyl-D-alanine. Undecaprenyl-diphospho-N-acetylmuramoyl-L-alanyl-D-glutamyl-meso-2,6-diaminopimeloyl-D-alanyl-D-alanine + UDP-N-acetyl-alpha-D-glucosamine <=> Undecaprenyl-diphospho-N-acetylmuramoyl-(N-acetylglucosamine)-L-alanyl-D-glutamyl-meso-2,6-diaminopimeloyl-D-alanyl-D-alanine + UDP (R05032, EC 2.4.1.227). Catalysed by UDP-N-acetylglucosamine--N-acetylmuramyl-(pentapeptide) pyrophosphoryl-undecaprenol N-acetylglucosamine transferase: murG (CEP49_08290).
- UDP-glucose <=> D-Glucose 1-phosphate. UDP-glucose + H2O <=> UMP + D-Glucose 1-phosphate (R00287, EC 3.6.1.9). Catalysed by nucleoside triphosphate diphosphatase: CEP49_08010.
- O-Succinyl-L-homoserine <=> 2-Oxobutanoate. O-Succinyl-L-homoserine + H2O <=> 2-Oxobutanoate + Succinate + Ammonia (R00999, EC 2.5.1.48). Catalysed by cystathionine gamma-synthase: CEP49_06515.
- O-Succinyl-L-homoserine <=> L-Homocysteine. O-Succinyl-L-homoserine + Hydrogen sulfide <=> L-Homocysteine + Succinate (R01288, EC 2.5.1.48). Catalysed by cystathionine gamma-synthase: CEP49_06515.
- 3-Hydroxyanthranilate <=> Cinnavalininate. 2 3-Hydroxyanthranilate + 4 Oxygen <=> Cinnavalininate + 2 Superoxide + 2 Hydrogen peroxide + 2 H+ (R02670, EC 1.11.1.6). Catalysed by catalase: CEP49_02660.
- Nicotinate D-ribonucleotide <=> Deamino-NAD+. Deamino-NAD+ + H2O <=> AMP + Nicotinate D-ribonucleotide (R03004, EC 3.6.1.22, 3.6.1.9). Catalysed by NAD+ diphosphatase: CEP49_04550; nucleoside triphosphate diphosphatase: CEP49_08010.
- Nicotinate D-ribonucleotide <=> Nicotinate D-ribonucleoside. Nicotinate D-ribonucleotide + H2O <=> Nicotinate D-ribonucleoside + Orthophosphate (R03346, EC 3.1.3.5). Catalysed by 5'/3'-nucleotidase: CEP49_05230; 5'-nucleotidase / UDP-sugar diphosphatase: ushA.
- Nicotinate D-ribonucleoside <=> Nicotinate. Nicotinate D-ribonucleoside + Orthophosphate <=> Nicotinate + alpha-D-Ribose 1-phosphate + H+ (R02295, EC 2.4.2.1). Catalysed by purine-nucleoside phosphorylase: deoD.
- NAD+ <=> NADP+. ATP + NAD+ <=> ADP + NADP+ (R00104, EC 2.7.1.23). Catalysed by NAD+ kinase: ppnK (CEP49_08155).
- NAD+ <=> NADP+. NADPH + NAD+ + H+ <=> NADP+ + NADH + H+ (R13176, EC 7.1.1.1). Catalysed by proton-translocating NAD(P)+ transhydrogenase subunit alpha: pntA (CEP49_02350); proton-translocating NAD(P)+ transhydrogenase subunit beta: CEP49_02345.
- dGDP <=> dGTP. dGTP + Pyruvate <=> dGDP + Phosphoenolpyruvate (R01858, EC 2.7.1.40). Catalysed by pyruvate kinase: pyk.
- dGDP <=> dGMP. ATP + dGMP <=> ADP + dGDP (R02090, EC 2.7.4.8). Catalysed by guanylate kinase: CEP49_07595.
- dCDP <=> dCMP. ATP + dCMP <=> ADP + dCDP (R01665, EC 2.7.4.25). Catalysed by CMP/dCMP kinase: CEP49_03800.
- L-Alanine <=> D-Alanine (R00401, EC 5.1.1.1). Catalysed by alanine racemase: alr (CEP49_01075).
- Formate <=> CO2. Formate + NAD+ <=> H+ + CO2 + NADH (R00519, EC 1.17.1.9). Catalysed by formate dehydrogenase major subunit: fdnG (CEP49_03190); formate dehydrogenase iron-sulfur subunit: fdxH (CEP49_03195); formate dehydrogenase subunit gamma: CEP49_03200.
- Indole <=> L-Tryptophan. L-Serine + Indole <=> L-Tryptophan + H2O (R00674, EC 4.2.1.20). Catalysed by tryptophan synthase alpha chain: CEP49_01515; tryptophan synthase beta chain: trpB.
- Pyridoxamine phosphate <=> Pyridoxamine. ATP + Pyridoxamine <=> ADP + Pyridoxamine phosphate (R02493, EC 2.7.1.35). Catalysed by pyridoxine kinase: CEP49_04900.
- D-Gluconic acid <=> 6-Phospho-D-gluconate. ATP + D-Gluconic acid <=> ADP + 6-Phospho-D-gluconate (R01737, EC 2.7.1.12). Catalysed by gluconokinase: idnK (CEP49_00765).
- Thymidine <=> dTMP. ATP + Thymidine <=> ADP + dTMP (R01567, EC 2.7.1.21). Catalysed by thymidine kinase: CEP49_01065.
